The Consensus Genome-Scale Metabolic Model of Yeast (hongzhonglu/digital_cell_course): SLIME reaction (part 2 of 2)
Organism: Saccharomyces cerevisiae S288C
188 reactions.

96. triglyceride (1-16:0, 2-18:1, 3-18:1) [endoplasmic reticulum membrane] SLIME rxn (r_4031)
   triglyceride (1-16:0, 2-18:1, 3-18:1) [endoplasmic reticulum membrane] => 0.859411 triglyceride backbone [endoplasmic reticulum membrane] + 0.256429 C16:0 chain [cytoplasm] + 0.564934 C18:1 chain [cytoplasm]
   Note: pseudo-reaction part of the SLIMEr formalism (PR #112); units in mg/gDWh

97. triglyceride (1-16:1, 2-16:1, 3-18:1) [endoplasmic reticulum membrane] SLIME rxn (r_4032)
   triglyceride (1-16:1, 2-16:1, 3-18:1) [endoplasmic reticulum membrane] => 0.829342 triglyceride backbone [endoplasmic reticulum membrane] + 0.508826 C16:1 chain [cytoplasm] + 0.282467 C18:1 chain [cytoplasm]
   Note: pseudo-reaction part of the SLIMEr formalism (PR #112); units in mg/gDWh

98. triglyceride (1-16:1, 2-18:1, 3-18:1) [endoplasmic reticulum membrane] SLIME rxn (r_4033)
   triglyceride (1-16:1, 2-18:1, 3-18:1) [endoplasmic reticulum membrane] => 0.857395 triglyceride backbone [endoplasmic reticulum membrane] + 0.254413 C16:1 chain [cytoplasm] + 0.564934 C18:1 chain [cytoplasm]
   Note: pseudo-reaction part of the SLIMEr formalism (PR #112); units in mg/gDWh

99. triglyceride (1-18:0, 2-16:1, 3-18:1) [endoplasmic reticulum membrane] SLIME rxn (r_4034)
   triglyceride (1-18:0, 2-16:1, 3-18:1) [endoplasmic reticulum membrane] => 0.859411 triglyceride backbone [endoplasmic reticulum membrane] + 0.254413 C16:1 chain [cytoplasm] + 0.284483 C18:0 chain [cytoplasm] + 0.282467 C18:1 chain [cytoplasm]
   Note: pseudo-reaction part of the SLIMEr formalism (PR #112); units in mg/gDWh

100. triglyceride (1-18:0, 2-18:1, 3-18:1) [endoplasmic reticulum membrane] SLIME rxn (r_4035)
   triglyceride (1-18:0, 2-18:1, 3-18:1) [endoplasmic reticulum membrane] => 0.887465 triglyceride backbone [endoplasmic reticulum membrane] + 0.284483 C18:0 chain [cytoplasm] + 0.564934 C18:1 chain [cytoplasm]
   Note: pseudo-reaction part of the SLIMEr formalism (PR #112); units in mg/gDWh

101. triglyceride (1-18:1, 2-16:1, 3-18:1) [endoplasmic reticulum membrane] SLIME rxn (r_4036)
   triglyceride (1-18:1, 2-16:1, 3-18:1) [endoplasmic reticulum membrane] => 0.857395 triglyceride backbone [endoplasmic reticulum membrane] + 0.254413 C16:1 chain [cytoplasm] + 0.564934 C18:1 chain [cytoplasm]
   Note: pseudo-reaction part of the SLIMEr formalism (PR #112); units in mg/gDWh

102. triglyceride (1-18:1, 2-18:1, 3-18:1) [endoplasmic reticulum membrane] SLIME rxn (r_4037)
   triglyceride (1-18:1, 2-18:1, 3-18:1) [endoplasmic reticulum membrane] => 0.885449 triglyceride backbone [endoplasmic reticulum membrane] + 0.8474 C18:1 chain [cytoplasm]
   Note: pseudo-reaction part of the SLIMEr formalism (PR #112); units in mg/gDWh

103. ceramide-1 (C24) [Golgi] SLIME rxn (r_4066)
   ceramide-1 (C24) [Golgi] => 0.652142 ceramide backbone [Golgi] + 0.284483 C18:0 chain [cytoplasm] + 0.368644 C24:0 chain [cytoplasm]
   Note: pseudo-reaction part of the SLIMEr formalism (PR #112); units in mg/gDWh

104. ceramide-1 (C26) [Golgi] SLIME rxn (r_4067)
   ceramide-1 (C26) [Golgi] => 0.680196 ceramide backbone [Golgi] + 0.284483 C18:0 chain [cytoplasm] + 0.396698 C26:0 chain [cytoplasm]
   Note: pseudo-reaction part of the SLIMEr formalism (PR #112); units in mg/gDWh

105. ceramide-2 (C24) [Golgi] SLIME rxn (r_4068)
   ceramide-2 (C24) [Golgi] => 0.668141 ceramide backbone [Golgi] + 0.284483 C18:0 chain [cytoplasm] + 0.368644 C24:0 chain [cytoplasm]
   Note: pseudo-reaction part of the SLIMEr formalism (PR #112); units in mg/gDWh

106. ceramide-2 (C26) [Golgi] SLIME rxn (r_4069)
   ceramide-2 (C26) [Golgi] => 0.696195 ceramide backbone [Golgi] + 0.284483 C18:0 chain [cytoplasm] + 0.396698 C26:0 chain [cytoplasm]
   Note: pseudo-reaction part of the SLIMEr formalism (PR #112); units in mg/gDWh

107. ceramide-2' (C24) [Golgi] SLIME rxn (r_4070)
   ceramide-2' (C24) [Golgi] => 0.668141 ceramide backbone [Golgi] + 0.284483 C18:0 chain [cytoplasm] + 0.368644 C24:0 chain [cytoplasm]
   Note: pseudo-reaction part of the SLIMEr formalism (PR #112); units in mg/gDWh

108. ceramide-2' (C26) [Golgi] SLIME rxn (r_4071)
   ceramide-2' (C26) [Golgi] => 0.696195 ceramide backbone [Golgi] + 0.284483 C18:0 chain [cytoplasm] + 0.396698 C26:0 chain [cytoplasm]
   Note: pseudo-reaction part of the SLIMEr formalism (PR #112); units in mg/gDWh

109. ceramide-3 (C24) [Golgi] SLIME rxn (r_4072)
   ceramide-3 (C24) [Golgi] => 0.684141 ceramide backbone [Golgi] + 0.284483 C18:0 chain [cytoplasm] + 0.368644 C24:0 chain [cytoplasm]
   Note: pseudo-reaction part of the SLIMEr formalism (PR #112); units in mg/gDWh

110. ceramide-3 (C26) [Golgi] SLIME rxn (r_4073)
   ceramide-3 (C26) [Golgi] => 0.712194 ceramide backbone [Golgi] + 0.284483 C18:0 chain [cytoplasm] + 0.396698 C26:0 chain [cytoplasm]
   Note: pseudo-reaction part of the SLIMEr formalism (PR #112); units in mg/gDWh

111. ceramide-4 (C24) [Golgi] SLIME rxn (r_4074)
   ceramide-4 (C24) [Golgi] => 0.70014 ceramide backbone [Golgi] + 0.284483 C18:0 chain [cytoplasm] + 0.368644 C24:0 chain [cytoplasm]
   Note: pseudo-reaction part of the SLIMEr formalism (PR #112); units in mg/gDWh

112. ceramide-4 (C26) [Golgi] SLIME rxn (r_4075)
   ceramide-4 (C26) [Golgi] => 0.728194 ceramide backbone [Golgi] + 0.284483 C18:0 chain [cytoplasm] + 0.396698 C26:0 chain [cytoplasm]
   Note: pseudo-reaction part of the SLIMEr formalism (PR #112); units in mg/gDWh

113. phytosphingosine [endoplasmic reticulum] SLIME rxn (r_4076)
   phytosphingosine [endoplasmic reticulum] => 0.317513 long-chain base backbone [endoplasmic reticulum] + 0.284483 C18:0 chain [cytoplasm]
   Note: pseudo-reaction part of the SLIMEr formalism (PR #112); units in mg/gDWh

114. phytosphingosine 1-phosphate [endoplasmic reticulum] SLIME rxn (r_4077)
   phytosphingosine 1-phosphate [endoplasmic reticulum] => 0.397493 long-chain base phosphate backbone [endoplasmic reticulum] + 0.284483 C18:0 chain [cytoplasm]
   Note: pseudo-reaction part of the SLIMEr formalism (PR #112); units in mg/gDWh

115. sphinganine [endoplasmic reticulum] SLIME rxn (r_4078)
   sphinganine [endoplasmic reticulum] => 0.302521 long-chain base backbone [endoplasmic reticulum] + 0.284483 C18:0 chain [cytoplasm]
   Note: pseudo-reaction part of the SLIMEr formalism (PR #112); units in mg/gDWh

116. sphinganine 1-phosphate [endoplasmic reticulum] SLIME rxn (r_4079)
   sphinganine 1-phosphate [endoplasmic reticulum] => 0.380485 long-chain base phosphate backbone [endoplasmic reticulum] + 0.284483 C18:0 chain [cytoplasm]
   Note: pseudo-reaction part of the SLIMEr formalism (PR #112); units in mg/gDWh

117. phosphatidate (1-16:0, 2-16:1) [endoplasmic reticulum membrane] SLIME rxn (r_4080)
   phosphatidate (1-16:0, 2-16:1) [endoplasmic reticulum membrane] => 0.64487 phosphatidate backbone [endoplasmic reticulum membrane] + 0.256429 C16:0 chain [cytoplasm] + 0.254413 C16:1 chain [cytoplasm]
   Note: pseudo-reaction part of the SLIMEr formalism (PR #112); units in mg/gDWh

118. phosphatidate (1-16:0, 2-18:1) [endoplasmic reticulum membrane] SLIME rxn (r_4081)
   phosphatidate (1-16:0, 2-18:1) [endoplasmic reticulum membrane] => 0.67494 phosphatidate backbone [endoplasmic reticulum membrane] + 0.256429 C16:0 chain [cytoplasm] + 0.282467 C18:1 chain [cytoplasm]
   Note: pseudo-reaction part of the SLIMEr formalism (PR #112); units in mg/gDWh

119. phosphatidate (1-16:1, 2-16:1) [endoplasmic reticulum membrane] SLIME rxn (r_4082)
   phosphatidate (1-16:1, 2-16:1) [endoplasmic reticulum membrane] => 0.64487 phosphatidate backbone [endoplasmic reticulum membrane] + 0.508826 C16:1 chain [cytoplasm]
   Note: pseudo-reaction part of the SLIMEr formalism (PR #112); units in mg/gDWh

120. phosphatidate (1-16:1, 2-18:1) [endoplasmic reticulum membrane] SLIME rxn (r_4083)
   phosphatidate (1-16:1, 2-18:1) [endoplasmic reticulum membrane] => 0.672924 phosphatidate backbone [endoplasmic reticulum membrane] + 0.254413 C16:1 chain [cytoplasm] + 0.282467 C18:1 chain [cytoplasm]
   Note: pseudo-reaction part of the SLIMEr formalism (PR #112); units in mg/gDWh

121. phosphatidate (1-18:0, 2-16:1) [endoplasmic reticulum membrane] SLIME rxn (r_4084)
   phosphatidate (1-18:0, 2-16:1) [endoplasmic reticulum membrane] => 0.67494 phosphatidate backbone [endoplasmic reticulum membrane] + 0.254413 C16:1 chain [cytoplasm] + 0.284483 C18:0 chain [cytoplasm]
   Note: pseudo-reaction part of the SLIMEr formalism (PR #112); units in mg/gDWh

122. phosphatidate (1-18:0, 2-18:1) [endoplasmic reticulum membrane] SLIME rxn (r_4085)
   phosphatidate (1-18:0, 2-18:1) [endoplasmic reticulum membrane] => 0.702993 phosphatidate backbone [endoplasmic reticulum membrane] + 0.284483 C18:0 chain [cytoplasm] + 0.282467 C18:1 chain [cytoplasm]
   Note: pseudo-reaction part of the SLIMEr formalism (PR #112); units in mg/gDWh

123. phosphatidate (1-18:1, 2-16:1) [endoplasmic reticulum membrane] SLIME rxn (r_4086)
   phosphatidate (1-18:1, 2-16:1) [endoplasmic reticulum membrane] => 0.672924 phosphatidate backbone [endoplasmic reticulum membrane] + 0.254413 C16:1 chain [cytoplasm] + 0.282467 C18:1 chain [cytoplasm]
   Note: pseudo-reaction part of the SLIMEr formalism (PR #112); units in mg/gDWh

124. phosphatidate (1-18:1, 2-18:1) [endoplasmic reticulum membrane] SLIME rxn (r_4087)
   phosphatidate (1-18:1, 2-18:1) [endoplasmic reticulum membrane] => 0.700978 phosphatidate backbone [endoplasmic reticulum membrane] + 0.564934 C18:1 chain [cytoplasm]
   Note: pseudo-reaction part of the SLIMEr formalism (PR #112); units in mg/gDWh

125. diglyceride (1-16:0, 2-16:1) [endoplasmic reticulum membrane] SLIME rxn (r_4088)
   diglyceride (1-16:0, 2-16:1) [endoplasmic reticulum membrane] => 0.568922 diglyceride backbone [endoplasmic reticulum membrane] + 0.256429 C16:0 chain [cytoplasm] + 0.254413 C16:1 chain [cytoplasm]
   Note: pseudo-reaction part of the SLIMEr formalism (PR #112); units in mg/gDWh

126. diglyceride (1-16:0, 2-18:1) [endoplasmic reticulum membrane] SLIME rxn (r_4089)
   diglyceride (1-16:0, 2-18:1) [endoplasmic reticulum membrane] => 0.59496 diglyceride backbone [endoplasmic reticulum membrane] + 0.256429 C16:0 chain [cytoplasm] + 0.282467 C18:1 chain [cytoplasm]
   Note: pseudo-reaction part of the SLIMEr formalism (PR #112); units in mg/gDWh

127. diglyceride (1-16:1, 2-16:1) [endoplasmic reticulum membrane] SLIME rxn (r_4090)
   diglyceride (1-16:1, 2-16:1) [endoplasmic reticulum membrane] => 0.56489 diglyceride backbone [endoplasmic reticulum membrane] + 0.508826 C16:1 chain [cytoplasm]
   Note: pseudo-reaction part of the SLIMEr formalism (PR #112); units in mg/gDWh

128. diglyceride (1-16:1, 2-18:1) [endoplasmic reticulum membrane] SLIME rxn (r_4091)
   diglyceride (1-16:1, 2-18:1) [endoplasmic reticulum membrane] => 0.592944 diglyceride backbone [endoplasmic reticulum membrane] + 0.254413 C16:1 chain [cytoplasm] + 0.282467 C18:1 chain [cytoplasm]
   Note: pseudo-reaction part of the SLIMEr formalism (PR #112); units in mg/gDWh

129. diglyceride (1-18:0, 2-16:1) [endoplasmic reticulum membrane] SLIME rxn (r_4092)
   diglyceride (1-18:0, 2-16:1) [endoplasmic reticulum membrane] => 0.59496 diglyceride backbone [endoplasmic reticulum membrane] + 0.254413 C16:1 chain [cytoplasm] + 0.284483 C18:0 chain [cytoplasm]
   Note: pseudo-reaction part of the SLIMEr formalism (PR #112); units in mg/gDWh

130. diglyceride (1-18:0, 2-18:1) [endoplasmic reticulum membrane] SLIME rxn (r_4093)
   diglyceride (1-18:0, 2-18:1) [endoplasmic reticulum membrane] => 0.623014 diglyceride backbone [endoplasmic reticulum membrane] + 0.284483 C18:0 chain [cytoplasm] + 0.282467 C18:1 chain [cytoplasm]
   Note: pseudo-reaction part of the SLIMEr formalism (PR #112); units in mg/gDWh

131. diglyceride (1-18:1, 2-16:1) [endoplasmic reticulum membrane] SLIME rxn (r_4094)
   diglyceride (1-18:1, 2-16:1) [endoplasmic reticulum membrane] => 0.592944 diglyceride backbone [endoplasmic reticulum membrane] + 0.254413 C16:1 chain [cytoplasm] + 0.282467 C18:1 chain [cytoplasm]
   Note: pseudo-reaction part of the SLIMEr formalism (PR #112); units in mg/gDWh

132. diglyceride (1-18:1, 2-18:1) [endoplasmic reticulum membrane] SLIME rxn (r_4095)
   diglyceride (1-18:1, 2-18:1) [endoplasmic reticulum membrane] => 0.620998 diglyceride backbone [endoplasmic reticulum membrane] + 0.564934 C18:1 chain [cytoplasm]
   Note: pseudo-reaction part of the SLIMEr formalism (PR #112); units in mg/gDWh

133. sn-2-acyl-1-lysophosphatidylinositol (16:1) [endoplasmic reticulum membrane] SLIME rxn (r_4096)
   sn-2-acyl-1-lysophosphatidylinositol (16:1) [endoplasmic reticulum membrane] => 0.564567 sn-2-acyl-1-lysophosphatidylinositol backbone [endoplasmic reticulum membrane] + 0.254413 C16:1 chain [cytoplasm]
   Note: pseudo-reaction part of the SLIMEr formalism (PR #112); units in mg/gDWh

134. sn-2-acyl-1-lysophosphatidylinositol (18:1) [endoplasmic reticulum membrane] SLIME rxn (r_4097)
   sn-2-acyl-1-lysophosphatidylinositol (18:1) [endoplasmic reticulum membrane] => 0.592621 sn-2-acyl-1-lysophosphatidylinositol backbone [endoplasmic reticulum membrane] + 0.282467 C18:1 chain [cytoplasm]
   Note: pseudo-reaction part of the SLIMEr formalism (PR #112); units in mg/gDWh

135. phosphatidylglycerol (1-16:0, 2-16:1) [mitochondrial membrane] SLIME rxn (r_4098)
   phosphatidylglycerol (1-16:0, 2-16:1) [mitochondrial membrane] => 0.720965 phosphatidylglycerol backbone [mitochondrial membrane] + 0.256429 C16:0 chain [cytoplasm] + 0.254413 C16:1 chain [cytoplasm]
   Note: pseudo-reaction part of the SLIMEr formalism (PR #112); units in mg/gDWh

136. phosphatidylglycerol (1-16:1, 2-16:1) [mitochondrial membrane] SLIME rxn (r_4099)
   phosphatidylglycerol (1-16:1, 2-16:1) [mitochondrial membrane] => 0.71895 phosphatidylglycerol backbone [mitochondrial membrane] + 0.508826 C16:1 chain [cytoplasm]
   Note: pseudo-reaction part of the SLIMEr formalism (PR #112); units in mg/gDWh

137. phosphatidylglycerol (1-18:0, 2-16:1) [mitochondrial membrane] SLIME rxn (r_4100)
   phosphatidylglycerol (1-18:0, 2-16:1) [mitochondrial membrane] => 0.749019 phosphatidylglycerol backbone [mitochondrial membrane] + 0.254413 C16:1 chain [cytoplasm] + 0.284483 C18:0 chain [cytoplasm]
   Note: pseudo-reaction part of the SLIMEr formalism (PR #112); units in mg/gDWh

138. phosphatidylglycerol (1-18:1, 2-16:1) [mitochondrial membrane] SLIME rxn (r_4101)
   phosphatidylglycerol (1-18:1, 2-16:1) [mitochondrial membrane] => 0.747003 phosphatidylglycerol backbone [mitochondrial membrane] + 0.254413 C16:1 chain [cytoplasm] + 0.282467 C18:1 chain [cytoplasm]
   Note: pseudo-reaction part of the SLIMEr formalism (PR #112); units in mg/gDWh

139. phosphatidylglycerol (1-16:0, 2-18:1) [mitochondrial membrane] SLIME rxn (r_4102)
   phosphatidylglycerol (1-16:0, 2-18:1) [mitochondrial membrane] => 0.749019 phosphatidylglycerol backbone [mitochondrial membrane] + 0.256429 C16:0 chain [cytoplasm] + 0.282467 C18:1 chain [cytoplasm]
   Note: pseudo-reaction part of the SLIMEr formalism (PR #112); units in mg/gDWh

140. phosphatidylglycerol (1-16:1, 2-18:1) [mitochondrial membrane] SLIME rxn (r_4103)
   phosphatidylglycerol (1-16:1, 2-18:1) [mitochondrial membrane] => 0.747003 phosphatidylglycerol backbone [mitochondrial membrane] + 0.254413 C16:1 chain [cytoplasm] + 0.282467 C18:1 chain [cytoplasm]
   Note: pseudo-reaction part of the SLIMEr formalism (PR #112); units in mg/gDWh

141. cardiolipin (1-16:0, 2-16:1, 3-16:0, 4-16:1) [mitochondrial membrane] SLIME rxn (r_4104)
   cardiolipin (1-16:0, 2-16:1, 3-16:0, 4-16:1) [mitochondrial membrane] => 1.35185 cardiolipin backbone [mitochondrial membrane] + 0.512858 C16:0 chain [cytoplasm] + 0.508826 C16:1 chain [cytoplasm]
   Note: pseudo-reaction part of the SLIMEr formalism (PR #112); units in mg/gDWh

142. cardiolipin (1-16:0, 2-16:1, 3-16:1, 4-16:1) [mitochondrial membrane] SLIME rxn (r_4105)
   cardiolipin (1-16:0, 2-16:1, 3-16:1, 4-16:1) [mitochondrial membrane] => 1.34782 cardiolipin backbone [mitochondrial membrane] + 0.256429 C16:0 chain [cytoplasm] + 0.763239 C16:1 chain [cytoplasm]
   Note: pseudo-reaction part of the SLIMEr formalism (PR #112); units in mg/gDWh

143. cardiolipin (1-16:0, 2-16:1, 3-18:0, 4-16:1) [mitochondrial membrane] SLIME rxn (r_4106)
   cardiolipin (1-16:0, 2-16:1, 3-18:0, 4-16:1) [mitochondrial membrane] => 1.37991 cardiolipin backbone [mitochondrial membrane] + 0.256429 C16:0 chain [cytoplasm] + 0.508826 C16:1 chain [cytoplasm] + 0.284483 C18:0 chain [cytoplasm]
   Note: pseudo-reaction part of the SLIMEr formalism (PR #112); units in mg/gDWh

144. cardiolipin (1-16:0, 2-16:1, 3-18:1, 4-16:1) [mitochondrial membrane] SLIME rxn (r_4107)
   cardiolipin (1-16:0, 2-16:1, 3-18:1, 4-16:1) [mitochondrial membrane] => 1.37587 cardiolipin backbone [mitochondrial membrane] + 0.256429 C16:0 chain [cytoplasm] + 0.508826 C16:1 chain [cytoplasm] + 0.282467 C18:1 chain [cytoplasm]
   Note: pseudo-reaction part of the SLIMEr formalism (PR #112); units in mg/gDWh

145. cardiolipin (1-16:0, 2-16:1, 3-16:0, 4-18:1) [mitochondrial membrane] SLIME rxn (r_4108)
   cardiolipin (1-16:0, 2-16:1, 3-16:0, 4-18:1) [mitochondrial membrane] => 1.37991 cardiolipin backbone [mitochondrial membrane] + 0.512858 C16:0 chain [cytoplasm] + 0.254413 C16:1 chain [cytoplasm] + 0.282467 C18:1 chain [cytoplasm]
   Note: pseudo-reaction part of the SLIMEr formalism (PR #112); units in mg/gDWh

146. cardiolipin (1-16:0, 2-16:1, 3-16:1, 4-18:1) [mitochondrial membrane] SLIME rxn (r_4109)
   cardiolipin (1-16:0, 2-16:1, 3-16:1, 4-18:1) [mitochondrial membrane] => 1.37587 cardiolipin backbone [mitochondrial membrane] + 0.256429 C16:0 chain [cytoplasm] + 0.508826 C16:1 chain [cytoplasm] + 0.282467 C18:1 chain [cytoplasm]
   Note: pseudo-reaction part of the SLIMEr formalism (PR #112); units in mg/gDWh

147. cardiolipin (1-16:1, 2-16:1, 3-16:0, 4-16:1) [mitochondrial membrane] SLIME rxn (r_4110)
   cardiolipin (1-16:1, 2-16:1, 3-16:0, 4-16:1) [mitochondrial membrane] => 1.34984 cardiolipin backbone [mitochondrial membrane] + 0.256429 C16:0 chain [cytoplasm] + 0.763239 C16:1 chain [cytoplasm]
   Note: pseudo-reaction part of the SLIMEr formalism (PR #112); units in mg/gDWh

148. cardiolipin (1-16:1, 2-16:1, 3-16:1, 4-16:1) [mitochondrial membrane] SLIME rxn (r_4111)
   cardiolipin (1-16:1, 2-16:1, 3-16:1, 4-16:1) [mitochondrial membrane] => 1.3458 cardiolipin backbone [mitochondrial membrane] + 1.01765 C16:1 chain [cytoplasm]
   Note: pseudo-reaction part of the SLIMEr formalism (PR #112); units in mg/gDWh

149. cardiolipin (1-16:1, 2-16:1, 3-18:0, 4-16:1) [mitochondrial membrane] SLIME rxn (r_4112)
   cardiolipin (1-16:1, 2-16:1, 3-18:0, 4-16:1) [mitochondrial membrane] => 1.37789 cardiolipin backbone [mitochondrial membrane] + 0.763239 C16:1 chain [cytoplasm] + 0.284483 C18:0 chain [cytoplasm]
   Note: pseudo-reaction part of the SLIMEr formalism (PR #112); units in mg/gDWh

150. cardiolipin (1-16:1, 2-16:1, 3-18:1, 4-16:1) [mitochondrial membrane] SLIME rxn (r_4113)
   cardiolipin (1-16:1, 2-16:1, 3-18:1, 4-16:1) [mitochondrial membrane] => 1.37386 cardiolipin backbone [mitochondrial membrane] + 0.763239 C16:1 chain [cytoplasm] + 0.282467 C18:1 chain [cytoplasm]
   Note: pseudo-reaction part of the SLIMEr formalism (PR #112); units in mg/gDWh

151. cardiolipin (1-16:1, 2-16:1, 3-16:0, 4-18:1) [mitochondrial membrane] SLIME rxn (r_4114)
   cardiolipin (1-16:1, 2-16:1, 3-16:0, 4-18:1) [mitochondrial membrane] => 1.37789 cardiolipin backbone [mitochondrial membrane] + 0.256429 C16:0 chain [cytoplasm] + 0.508826 C16:1 chain [cytoplasm] + 0.282467 C18:1 chain [cytoplasm]
   Note: pseudo-reaction part of the SLIMEr formalism (PR #112); units in mg/gDWh

152. cardiolipin (1-16:1, 2-16:1, 3-16:1, 4-18:1) [mitochondrial membrane] SLIME rxn (r_4115)
   cardiolipin (1-16:1, 2-16:1, 3-16:1, 4-18:1) [mitochondrial membrane] => 1.37386 cardiolipin backbone [mitochondrial membrane] + 0.763239 C16:1 chain [cytoplasm] + 0.282467 C18:1 chain [cytoplasm]
   Note: pseudo-reaction part of the SLIMEr formalism (PR #112); units in mg/gDWh

153. cardiolipin (1-18:0, 2-16:1, 3-16:0, 4-16:1) [mitochondrial membrane] SLIME rxn (r_4116)
   cardiolipin (1-18:0, 2-16:1, 3-16:0, 4-16:1) [mitochondrial membrane] => 1.37991 cardiolipin backbone [mitochondrial membrane] + 0.256429 C16:0 chain [cytoplasm] + 0.508826 C16:1 chain [cytoplasm] + 0.284483 C18:0 chain [cytoplasm]
   Note: pseudo-reaction part of the SLIMEr formalism (PR #112); units in mg/gDWh

154. cardiolipin (1-18:0, 2-16:1, 3-16:1, 4-16:1) [mitochondrial membrane] SLIME rxn (r_4117)
   cardiolipin (1-18:0, 2-16:1, 3-16:1, 4-16:1) [mitochondrial membrane] => 1.37587 cardiolipin backbone [mitochondrial membrane] + 0.763239 C16:1 chain [cytoplasm] + 0.284483 C18:0 chain [cytoplasm]
   Note: pseudo-reaction part of the SLIMEr formalism (PR #112); units in mg/gDWh

155. cardiolipin (1-18:0, 2-16:1, 3-18:0, 4-16:1) [mitochondrial membrane] SLIME rxn (r_4118)
   cardiolipin (1-18:0, 2-16:1, 3-18:0, 4-16:1) [mitochondrial membrane] => 1.40796 cardiolipin backbone [mitochondrial membrane] + 0.508826 C16:1 chain [cytoplasm] + 0.568965 C18:0 chain [cytoplasm]
   Note: pseudo-reaction part of the SLIMEr formalism (PR #112); units in mg/gDWh

156. cardiolipin (1-18:0, 2-16:1, 3-18:1, 4-16:1) [mitochondrial membrane] SLIME rxn (r_4119)
   cardiolipin (1-18:0, 2-16:1, 3-18:1, 4-16:1) [mitochondrial membrane] => 1.40393 cardiolipin backbone [mitochondrial membrane] + 0.508826 C16:1 chain [cytoplasm] + 0.284483 C18:0 chain [cytoplasm] + 0.282467 C18:1 chain [cytoplasm]
   Note: pseudo-reaction part of the SLIMEr formalism (PR #112); units in mg/gDWh

157. cardiolipin (1-18:0, 2-16:1, 3-16:0, 4-18:1) [mitochondrial membrane] SLIME rxn (r_4120)
   cardiolipin (1-18:0, 2-16:1, 3-16:0, 4-18:1) [mitochondrial membrane] => 1.40796 cardiolipin backbone [mitochondrial membrane] + 0.256429 C16:0 chain [cytoplasm] + 0.254413 C16:1 chain [cytoplasm] + 0.284483 C18:0 chain [cytoplasm] + 0.282467 C18:1 chain [cytoplasm]
   Note: pseudo-reaction part of the SLIMEr formalism (PR #112); units in mg/gDWh

158. cardiolipin (1-18:0, 2-16:1, 3-16:1, 4-18:1) [mitochondrial membrane] SLIME rxn (r_4121)
   cardiolipin (1-18:0, 2-16:1, 3-16:1, 4-18:1) [mitochondrial membrane] => 1.40393 cardiolipin backbone [mitochondrial membrane] + 0.508826 C16:1 chain [cytoplasm] + 0.284483 C18:0 chain [cytoplasm] + 0.282467 C18:1 chain [cytoplasm]
   Note: pseudo-reaction part of the SLIMEr formalism (PR #112); units in mg/gDWh

159. cardiolipin (1-18:1, 2-16:1, 3-16:0, 4-16:1) [mitochondrial membrane] SLIME rxn (r_4122)
   cardiolipin (1-18:1, 2-16:1, 3-16:0, 4-16:1) [mitochondrial membrane] => 1.37789 cardiolipin backbone [mitochondrial membrane] + 0.256429 C16:0 chain [cytoplasm] + 0.508826 C16:1 chain [cytoplasm] + 0.282467 C18:1 chain [cytoplasm]
   Note: pseudo-reaction part of the SLIMEr formalism (PR #112); units in mg/gDWh

160. cardiolipin (1-18:1, 2-16:1, 3-16:1, 4-16:1) [mitochondrial membrane] SLIME rxn (r_4123)
   cardiolipin (1-18:1, 2-16:1, 3-16:1, 4-16:1) [mitochondrial membrane] => 1.37386 cardiolipin backbone [mitochondrial membrane] + 0.763239 C16:1 chain [cytoplasm] + 0.282467 C18:1 chain [cytoplasm]
   Note: pseudo-reaction part of the SLIMEr formalism (PR #112); units in mg/gDWh

161. cardiolipin (1-18:1, 2-16:1, 3-18:0, 4-16:1) [mitochondrial membrane] SLIME rxn (r_4124)
   cardiolipin (1-18:1, 2-16:1, 3-18:0, 4-16:1) [mitochondrial membrane] => 1.40594 cardiolipin backbone [mitochondrial membrane] + 0.508826 C16:1 chain [cytoplasm] + 0.284483 C18:0 chain [cytoplasm] + 0.282467 C18:1 chain [cytoplasm]
   Note: pseudo-reaction part of the SLIMEr formalism (PR #112); units in mg/gDWh

162. cardiolipin (1-18:1, 2-16:1, 3-18:1, 4-16:1) [mitochondrial membrane] SLIME rxn (r_4125)
   cardiolipin (1-18:1, 2-16:1, 3-18:1, 4-16:1) [mitochondrial membrane] => 1.40191 cardiolipin backbone [mitochondrial membrane] + 0.508826 C16:1 chain [cytoplasm] + 0.564934 C18:1 chain [cytoplasm]
   Note: pseudo-reaction part of the SLIMEr formalism (PR #112); units in mg/gDWh

163. cardiolipin (1-18:1, 2-16:1, 3-16:0, 4-18:1) [mitochondrial membrane] SLIME rxn (r_4126)
   cardiolipin (1-18:1, 2-16:1, 3-16:0, 4-18:1) [mitochondrial membrane] => 1.40594 cardiolipin backbone [mitochondrial membrane] + 0.256429 C16:0 chain [cytoplasm] + 0.254413 C16:1 chain [cytoplasm] + 0.564934 C18:1 chain [cytoplasm]
   Note: pseudo-reaction part of the SLIMEr formalism (PR #112); units in mg/gDWh

164. cardiolipin (1-18:1, 2-16:1, 3-16:1, 4-18:1) [mitochondrial membrane] SLIME rxn (r_4127)
   cardiolipin (1-18:1, 2-16:1, 3-16:1, 4-18:1) [mitochondrial membrane] => 1.40191 cardiolipin backbone [mitochondrial membrane] + 0.508826 C16:1 chain [cytoplasm] + 0.564934 C18:1 chain [cytoplasm]
   Note: pseudo-reaction part of the SLIMEr formalism (PR #112); units in mg/gDWh

165. cardiolipin (1-16:0, 2-18:1, 3-16:0, 4-16:1) [mitochondrial membrane] SLIME rxn (r_4128)
   cardiolipin (1-16:0, 2-18:1, 3-16:0, 4-16:1) [mitochondrial membrane] => 1.37991 cardiolipin backbone [mitochondrial membrane] + 0.512858 C16:0 chain [cytoplasm] + 0.254413 C16:1 chain [cytoplasm] + 0.282467 C18:1 chain [cytoplasm]
   Note: pseudo-reaction part of the SLIMEr formalism (PR #112); units in mg/gDWh

166. cardiolipin (1-16:0, 2-18:1, 3-16:1, 4-16:1) [mitochondrial membrane] SLIME rxn (r_4129)
   cardiolipin (1-16:0, 2-18:1, 3-16:1, 4-16:1) [mitochondrial membrane] => 1.37587 cardiolipin backbone [mitochondrial membrane] + 0.256429 C16:0 chain [cytoplasm] + 0.508826 C16:1 chain [cytoplasm] + 0.282467 C18:1 chain [cytoplasm]
   Note: pseudo-reaction part of the SLIMEr formalism (PR #112); units in mg/gDWh

167. cardiolipin (1-16:0, 2-18:1, 3-18:0, 4-16:1) [mitochondrial membrane] SLIME rxn (r_4130)
   cardiolipin (1-16:0, 2-18:1, 3-18:0, 4-16:1) [mitochondrial membrane] => 1.40796 cardiolipin backbone [mitochondrial membrane] + 0.256429 C16:0 chain [cytoplasm] + 0.254413 C16:1 chain [cytoplasm] + 0.284483 C18:0 chain [cytoplasm] + 0.282467 C18:1 chain [cytoplasm]
   Note: pseudo-reaction part of the SLIMEr formalism (PR #112); units in mg/gDWh

168. cardiolipin (1-16:0, 2-18:1, 3-18:1, 4-16:1) [mitochondrial membrane] SLIME rxn (r_4131)
   cardiolipin (1-16:0, 2-18:1, 3-18:1, 4-16:1) [mitochondrial membrane] => 1.40393 cardiolipin backbone [mitochondrial membrane] + 0.256429 C16:0 chain [cytoplasm] + 0.254413 C16:1 chain [cytoplasm] + 0.564934 C18:1 chain [cytoplasm]
   Note: pseudo-reaction part of the SLIMEr formalism (PR #112); units in mg/gDWh

169. cardiolipin (1-16:0, 2-18:1, 3-16:0, 4-18:1) [mitochondrial membrane] SLIME rxn (r_4132)
   cardiolipin (1-16:0, 2-18:1, 3-16:0, 4-18:1) [mitochondrial membrane] => 1.40796 cardiolipin backbone [mitochondrial membrane] + 0.512858 C16:0 chain [cytoplasm] + 0.564934 C18:1 chain [cytoplasm]
   Note: pseudo-reaction part of the SLIMEr formalism (PR #112); units in mg/gDWh

170. cardiolipin (1-16:0, 2-18:1, 3-16:1, 4-18:1) [mitochondrial membrane] SLIME rxn (r_4133)
   cardiolipin (1-16:0, 2-18:1, 3-16:1, 4-18:1) [mitochondrial membrane] => 1.40393 cardiolipin backbone [mitochondrial membrane] + 0.256429 C16:0 chain [cytoplasm] + 0.254413 C16:1 chain [cytoplasm] + 0.564934 C18:1 chain [cytoplasm]
   Note: pseudo-reaction part of the SLIMEr formalism (PR #112); units in mg/gDWh

171. cardiolipin (1-16:1, 2-18:1, 3-16:0, 4-16:1) [mitochondrial membrane] SLIME rxn (r_4134)
   cardiolipin (1-16:1, 2-18:1, 3-16:0, 4-16:1) [mitochondrial membrane] => 1.37789 cardiolipin backbone [mitochondrial membrane] + 0.256429 C16:0 chain [cytoplasm] + 0.508826 C16:1 chain [cytoplasm] + 0.282467 C18:1 chain [cytoplasm]
   Note: pseudo-reaction part of the SLIMEr formalism (PR #112); units in mg/gDWh

172. cardiolipin (1-16:1, 2-18:1, 3-16:1, 4-16:1) [mitochondrial membrane] SLIME rxn (r_4135)
   cardiolipin (1-16:1, 2-18:1, 3-16:1, 4-16:1) [mitochondrial membrane] => 1.37386 cardiolipin backbone [mitochondrial membrane] + 0.763239 C16:1 chain [cytoplasm] + 0.282467 C18:1 chain [cytoplasm]
   Note: pseudo-reaction part of the SLIMEr formalism (PR #112); units in mg/gDWh

173. cardiolipin (1-16:1, 2-18:1, 3-18:0, 4-16:1) [mitochondrial membrane] SLIME rxn (r_4136)
   cardiolipin (1-16:1, 2-18:1, 3-18:0, 4-16:1) [mitochondrial membrane] => 1.40594 cardiolipin backbone [mitochondrial membrane] + 0.508826 C16:1 chain [cytoplasm] + 0.284483 C18:0 chain [cytoplasm] + 0.282467 C18:1 chain [cytoplasm]
   Note: pseudo-reaction part of the SLIMEr formalism (PR #112); units in mg/gDWh

174. cardiolipin (1-16:1, 2-18:1, 3-18:1, 4-16:1) [mitochondrial membrane] SLIME rxn (r_4137)
   cardiolipin (1-16:1, 2-18:1, 3-18:1, 4-16:1) [mitochondrial membrane] => 1.40191 cardiolipin backbone [mitochondrial membrane] + 0.508826 C16:1 chain [cytoplasm] + 0.564934 C18:1 chain [cytoplasm]
   Note: pseudo-reaction part of the SLIMEr formalism (PR #112); units in mg/gDWh

175. cardiolipin (1-16:1, 2-18:1, 3-16:0, 4-18:1) [mitochondrial membrane] SLIME rxn (r_4138)
   cardiolipin (1-16:1, 2-18:1, 3-16:0, 4-18:1) [mitochondrial membrane] => 1.40594 cardiolipin backbone [mitochondrial membrane] + 0.256429 C16:0 chain [cytoplasm] + 0.254413 C16:1 chain [cytoplasm] + 0.564934 C18:1 chain [cytoplasm]
   Note: pseudo-reaction part of the SLIMEr formalism (PR #112); units in mg/gDWh

176. cardiolipin (1-16:1, 2-18:1, 3-16:1, 4-18:1) [mitochondrial membrane] SLIME rxn (r_4139)
   cardiolipin (1-16:1, 2-18:1, 3-16:1, 4-18:1) [mitochondrial membrane] => 1.40191 cardiolipin backbone [mitochondrial membrane] + 0.508826 C16:1 chain [cytoplasm] + 0.564934 C18:1 chain [cytoplasm]
   Note: pseudo-reaction part of the SLIMEr formalism (PR #112); units in mg/gDWh

177. cardiolipin (1-18:1, 2-18:1, 3-16:0, 4-16:1) [mitochondrial membrane] SLIME rxn (r_4140)
   cardiolipin (1-18:1, 2-18:1, 3-16:0, 4-16:1) [mitochondrial membrane] => 1.40594 cardiolipin backbone [mitochondrial membrane] + 0.256429 C16:0 chain [cytoplasm] + 0.254413 C16:1 chain [cytoplasm] + 0.564934 C18:1 chain [cytoplasm]
   Note: pseudo-reaction part of the SLIMEr formalism (PR #112); units in mg/gDWh

178. cardiolipin (1-18:1, 2-18:1, 3-16:1, 4-16:1) [mitochondrial membrane] SLIME rxn (r_4141)
   cardiolipin (1-18:1, 2-18:1, 3-16:1, 4-16:1) [mitochondrial membrane] => 1.40191 cardiolipin backbone [mitochondrial membrane] + 0.508826 C16:1 chain [cytoplasm] + 0.564934 C18:1 chain [cytoplasm]
   Note: pseudo-reaction part of the SLIMEr formalism (PR #112); units in mg/gDWh

179. cardiolipin (1-18:1, 2-18:1, 3-18:0, 4-16:1) [mitochondrial membrane] SLIME rxn (r_4142)
   cardiolipin (1-18:1, 2-18:1, 3-18:0, 4-16:1) [mitochondrial membrane] => 1.434 cardiolipin backbone [mitochondrial membrane] + 0.254413 C16:1 chain [cytoplasm] + 0.284483 C18:0 chain [cytoplasm] + 0.564934 C18:1 chain [cytoplasm]
   Note: pseudo-reaction part of the SLIMEr formalism (PR #112); units in mg/gDWh

180. cardiolipin (1-18:1, 2-18:1, 3-18:1, 4-16:1) [mitochondrial membrane] SLIME rxn (r_4143)
   cardiolipin (1-18:1, 2-18:1, 3-18:1, 4-16:1) [mitochondrial membrane] => 1.42997 cardiolipin backbone [mitochondrial membrane] + 0.254413 C16:1 chain [cytoplasm] + 0.8474 C18:1 chain [cytoplasm]
   Note: pseudo-reaction part of the SLIMEr formalism (PR #112); units in mg/gDWh

181. cardiolipin (1-18:1, 2-18:1, 3-16:0, 4-18:1) [mitochondrial membrane] SLIME rxn (r_4144)
   cardiolipin (1-18:1, 2-18:1, 3-16:0, 4-18:1) [mitochondrial membrane] => 1.434 cardiolipin backbone [mitochondrial membrane] + 0.256429 C16:0 chain [cytoplasm] + 0.8474 C18:1 chain [cytoplasm]
   Note: pseudo-reaction part of the SLIMEr formalism (PR #112); units in mg/gDWh

182. cardiolipin (1-18:1, 2-18:1, 3-16:1, 4-18:1) [mitochondrial membrane] SLIME rxn (r_4145)
   cardiolipin (1-18:1, 2-18:1, 3-16:1, 4-18:1) [mitochondrial membrane] => 1.42997 cardiolipin backbone [mitochondrial membrane] + 0.254413 C16:1 chain [cytoplasm] + 0.8474 C18:1 chain [cytoplasm]
   Note: pseudo-reaction part of the SLIMEr formalism (PR #112); units in mg/gDWh

183. cardiolipin (1-16:0, 2-16:1, 3-18:1, 4-18:1) [mitochondrial membrane] SLIME rxn (r_4146)
   cardiolipin (1-16:0, 2-16:1, 3-18:1, 4-18:1) [mitochondrial membrane] => 1.40393 cardiolipin backbone [mitochondrial membrane] + 0.256429 C16:0 chain [cytoplasm] + 0.254413 C16:1 chain [cytoplasm] + 0.564934 C18:1 chain [cytoplasm]
   Note: pseudo-reaction part of the SLIMEr formalism (PR #112); units in mg/gDWh

184. cardiolipin (1-16:1, 2-16:1, 3-18:1, 4-18:1) [mitochondrial membrane] SLIME rxn (r_4147)
   cardiolipin (1-16:1, 2-16:1, 3-18:1, 4-18:1) [mitochondrial membrane] => 1.40191 cardiolipin backbone [mitochondrial membrane] + 0.508826 C16:1 chain [cytoplasm] + 0.564934 C18:1 chain [cytoplasm]
   Note: pseudo-reaction part of the SLIMEr formalism (PR #112); units in mg/gDWh

185. cardiolipin (1-18:0, 2-16:1, 3-18:1, 4-18:1) [mitochondrial membrane] SLIME rxn (r_4148)
   cardiolipin (1-18:0, 2-16:1, 3-18:1, 4-18:1) [mitochondrial membrane] => 1.43198 cardiolipin backbone [mitochondrial membrane] + 0.254413 C16:1 chain [cytoplasm] + 0.284483 C18:0 chain [cytoplasm] + 0.564934 C18:1 chain [cytoplasm]
   Note: pseudo-reaction part of the SLIMEr formalism (PR #112); units in mg/gDWh

186. cardiolipin (1-18:1, 2-16:1, 3-18:1, 4-18:1) [mitochondrial membrane] SLIME rxn (r_4149)
   cardiolipin (1-18:1, 2-16:1, 3-18:1, 4-18:1) [mitochondrial membrane] => 1.42997 cardiolipin backbone [mitochondrial membrane] + 0.254413 C16:1 chain [cytoplasm] + 0.8474 C18:1 chain [cytoplasm]
   Note: pseudo-reaction part of the SLIMEr formalism (PR #112); units in mg/gDWh

187. cardiolipin (1-16:0, 2-18:1, 3-18:1, 4-18:1) [mitochondrial membrane] SLIME rxn (r_4150)
   cardiolipin (1-16:0, 2-18:1, 3-18:1, 4-18:1) [mitochondrial membrane] => 1.43198 cardiolipin backbone [mitochondrial membrane] + 0.256429 C16:0 chain [cytoplasm] + 0.8474 C18:1 chain [cytoplasm]
   Note: pseudo-reaction part of the SLIMEr formalism (PR #112); units in mg/gDWh

188. cardiolipin (1-16:1, 2-18:1, 3-18:1, 4-18:1) [mitochondrial membrane] SLIME rxn (r_4151)
   cardiolipin (1-16:1, 2-18:1, 3-18:1, 4-18:1) [mitochondrial membrane] => 1.42997 cardiolipin backbone [mitochondrial membrane] + 0.254413 C16:1 chain [cytoplasm] + 0.8474 C18:1 chain [cytoplasm]
   Note: pseudo-reaction part of the SLIMEr formalism (PR #112); units in mg/gDWh